SRR9205708.asm1 (Gibbons-Lab/2021_microbiome_course_data): Iron uptake and metabolism
Organism: an organism or community that the file does not name
8 reactions and 3 genes.
The model file names no subsystems; reactions are grouped by the subsystem or pathway that their identifiers have in BiGG, VMH, KEGG or MetaCyc, so a group may be only a fragment of its pathway.

- Carboxymycobactin T (R=8 carbon, final carbon is carboxyl group) [cytosol] + H+ [periplasm] => Carboxymycobactin T (R=8 carbon, final carbon is carboxyl group) [periplasm] + H+ [cytosol]. Carboxymycobactin secretion  to periplasm, no gene assigned.
- Carboxymycobactin T (R=8 carbon, final carbon is carboxyl group) [periplasm] + H+ [periplasm] => Carboxymycobactin T (R=8 carbon, final carbon is carboxyl group) [extracellular space] + H+ [cytosol]. Carboxymycobactin secretion  to extracellular, no gene assigned.
- ATP [cytosol] + Fe(III)dicitrate [periplasm] + H2O [cytosol] => ADP [cytosol] + Fe(III)dicitrate [cytosol] + H+ [cytosol] + Phosphate [cytosol]. Iron transport from ferric dicitrate via ABC system  periplasm, encoded by k141_147_15 and k141_161_62.
- 2 Citrate + Iron (Fe3+) <=> Fe(III)dicitrate in the cytosol. Ferric dicitrate chelation, spontaneous (no gene).
- Ferrypyoverdine P putida KT2440 specific [extracellular space] + H+ [periplasm] => Ferrypyoverdine P putida KT2440 specific [periplasm] + H+ [cytosol]. Ferrypioverdine  Pputida specific  Ton dependent transport, no gene assigned.
- 2 Ferrypyoverdine P putida KT2440 specific + Reduced pyrroloquinoline-quinone <=> 2 Fe2+ + 2 H+ + Pyrroloquinoline-quinone + 2 Pyoverdine P putida specific in the periplasm. Ferrypyoverdine  dissociation reduction  Pputida specific, no gene assigned.
- ATP [cytosol] + H2O [cytosol] + Pyoverdine P putida specific [periplasm] => ADP [cytosol] + H+ [cytosol] + Phosphate [cytosol] + Pyoverdine P putida specific [extracellular space]. Pyoverdine export system, encoded by k141_133_48.
- Iron (Fe3+) + Pyoverdine P putida specific <=> Ferrypyoverdine P putida KT2440 specific in the extracellular space. Ferripyoverdine complex formation  P putida KT2440 specific, spontaneous (no gene).